One subsystem of Lactobacillus rossiae DSM 15814 (Tjmoutinho/Lactobacillus), a genome-scale metabolic model of Furfurilactobacillus rossiae DSM 15814: 4 reactions and 3 genes.
The model file names no subsystems; reactions are grouped by the subsystem or pathway that their identifiers have in BiGG, VMH, KEGG or MetaCyc, so a group may be only a fragment of its pathway.

reaction | equation | compartment | EC | gene rule | PMID
Perillyl-alcohol:NAD+ oxidoreductase | NAD + Perillyl alcohol <-> NADH + H+ + Perillaldehyde | cytosol | 1.1.1.144 | 1114972_._6_._peg_._2760 | -
trans-2-Methyl-5-isopropylhexa-2,5-dienal dehydrogenase | H2O + NAD + trans-2-Methyl-5-isopropylhexa-2,5-dienal <-> NADH + 2 H+ + trans-2-Methyl-5-isopropylhexa-2,5-dienoic acid | cytosol | 1.2.1.- | 1114972_._6_._peg_._2733 | -
cis-2-Methyl-5-isopropylhexa-2,5-dienal dehydrogenase | H2O + NAD + cis-2-Methyl-5-isopropylhexa-2,5-dienal <-> NADH + 2 H+ + cis-2-Methyl-5-isopropylhexa-2,5-dienoic acid | cytosol | 1.2.1.- | 1114972_._6_._peg_._2733 | -
rxn04238 | H2O + 4-Isopropenyl-2-oxy-cyclohexanecarboxyl-CoA <-> H+ + 3-Isopropenylpimelyl-CoA | cytosol | 3.7.1.- | 1114972_._6_._peg_._2256 | -

Subsystem: Limonene and pinene degradation